One subsystem of EMBL GEMs Staphylococcus saprophyticus 772 SSAP, a genome-scale metabolic model of Staphylococcus saprophyticus 772 SSAP: 18 reactions and 22 genes.
The model file names no subsystems; reactions are grouped by the subsystem or pathway that their identifiers have in BiGG, VMH, KEGG or MetaCyc, so a group may be only a fragment of its pathway.

- D-Erythrose 4-phosphate + H2O + Phosphoenolpyruvate => 2-Dehydro-3-deoxy-D-arabino-heptonate 7-phosphate + Phosphate in the cytosol. 3-deoxy-D-arabino-heptulosonate 7-phosphate synthetase (EC 2.5.1.54), encoded by WP_048794407.1.
- 2-Dehydro-3-deoxy-D-arabino-heptonate 7-phosphate => 3-Dehydroquinate + Phosphate in the cytosol. 3-dehydroquinate synthase (EC 4.2.3.4), encoded by WP_048793658.1.
- 3-Dehydroquinate => 3-Dehydroshikimate + H2O in the cytosol. 3-dehydroquinate dehydratase, irreversible (EC 4.2.1.10), encoded by WP_048792617.1 or WP_048792635.1.
- 3-Dehydroshikimate + H+ + Nicotinamide adenine dinucleotide phosphate - reduced <=> Nicotinamide adenine dinucleotide phosphate + Shikimate in the cytosol. Shikimate dehydrogenase (EC 1.1.1.282), encoded by WP_048793545.1.
- ATP + Shikimate => ADP + H+ + Shikimate 5-phosphate in the cytosol. Shikimate kinase (EC 2.7.1.71), encoded by WP_048793598.1.
- Phosphoenolpyruvate + Shikimate 5-phosphate <=> 5-O-(1-Carboxyvinyl)-3-phosphoshikimate + Phosphate in the cytosol. 3-phosphoshikimate 1-carboxyvinyltransferase (EC 2.5.1.19), encoded by WP_048793659.1.
- 5-O-(1-Carboxyvinyl)-3-phosphoshikimate => Chorismate + Phosphate in the cytosol. Chorismate synthase (EC 4.2.3.5), encoded by WP_048793657.1.
- Chorismate + L-Glutamine => Anthranilate + L-Glutamate + H+ + Pyruvate in the cytosol. Anthranilate synthase (EC 4.1.3.27), encoded by (WP_048792548.1 and WP_048793398.1) or (WP_048793398.1 and WP_048793399.1).
- Anthranilate + 5-Phospho-alpha-D-ribose 1-diphosphate => Diphosphate + N-(5-Phospho-D-ribosyl)anthranilate in the cytosol. Anthranilate phosphoribosyltransferase (EC 2.4.2.18), encoded by WP_048793400.1.
- N-(5-Phospho-D-ribosyl)anthranilate => 1-(2-Carboxyphenylamino)-1-deoxy-D-ribulose 5-phosphate in the cytosol. Phosphoribosylanthranilate isomerase (irreversible) (EC 5.3.1.24), encoded by WP_048793402.1.
- 1-(2-Carboxyphenylamino)-1-deoxy-D-ribulose 5-phosphate + H+ => C'-(3-Indolyl)-glycerol 3-phosphate + CO2 + H2O in the cytosol. Indole-3-glycerol-phosphate synthase (EC 4.1.1.48), encoded by WP_048793401.1.
- C'-(3-Indolyl)-glycerol 3-phosphate + L-Serine => Glyceraldehyde 3-phosphate + H2O + L-Tryptophan in the cytosol. Tryptophan synthase (indoleglycerol phosphate) (EC 4.2.1.20), encoded by WP_048793403.1 and WP_048793404.1.
- 2-Oxoglutarate + L-Phenylalanine <=> L-Glutamate + Phenylpyruvate in the cytosol. Phenylalanine transaminase (EC 2.6.1.9), encoded by WP_048792558.1 or WP_048793147.1.
- 2-Oxoglutarate + L-Tyrosine <=> 3-(4-Hydroxyphenyl)pyruvate + L-Glutamate in the cytosol. Tyrosine transaminase (EC 2.6.1.1, 2.6.1.5, 2.6.1.57), encoded by WP_048792558.1 or WP_048793147.1.
- Chorismate => Prephenate in the cytosol. Chorismate mutase (EC 5.4.99.5), encoded by WP_048793503.1 or WP_048794407.1.
- Nicotinamide adenine dinucleotide + Prephenate => 3-(4-Hydroxyphenyl)pyruvate + CO2 + Nicotinamide adenine dinucleotide - reduced in the cytosol. Prephenate dehydrogenase (EC 1.3.1.12), encoded by WP_048793396.1.
- H+ + Prephenate => CO2 + H2O + Phenylpyruvate in the cytosol. Prephenate dehydratase (EC 4.2.1.91), encoded by WP_048793270.1.
- H+ + Indolepyruvate <=> CO2 + Indole 3 acetaldehyde in the cytosol. Indole 3 pyruvate decarboxylase (EC 4.1.1.74), encoded by WP_048793856.1.

Genes: WP_048793400.1, WP_048792548.1, WP_048793398.1, WP_048793399.1, WP_048793503.1, WP_048794407.1, WP_048793657.1, WP_048793658.1, WP_048792617.1, WP_048792635.1, WP_048793401.1, WP_048793856.1, WP_048792558.1, WP_048793147.1, WP_048793396.1, WP_048793270.1, WP_048793402.1, WP_048793659.1, WP_048793545.1, WP_048793598.1, WP_048793403.1, WP_048793404.1

Subsystem: Tyrosine, Tryptophan, and Phenylalanine Metabolism